One subsystem of blankName (saracardoso/Metabolic_Models), a genome-scale metabolic model of Homo sapiens: 28 reactions and 10 genes.

reaction | equation | compartment | EC | gene rule | PMID
MAR02117 | H+ + NADPH + O2 + vitamin D3 → calcidiol + H2O + NADP+ | mitochondria | 1.14.13.- | CYP2E1 or CYP27A1 | 7937829 Closed in the default model.
MAR02138 | calcidiol + H+ + NADPH + O2 → (24R)-24,25-dihydroxycalciol + H2O + NADP+ | mitochondria | 1.14.13.126 | CYP24A1 | 12466393, 12485911
MAR02140 | (24R)-24,25-dihydroxycalciol + H+ + NADH + O2 → calcitetrol + H2O + NAD+ | mitochondria | 1.14.13.126 | CYP24A1 | - Closed in the default model.
MAR02143 | calcitetrol + H+ + NADPH + O2 → 24-oxo-1alpha,25-dihydroxyvitamin D3 + 2 H2O + NADP+ | mitochondria | 1.14.13.- | COQ6 or CYP2E1 or CYP4V2 | -
MAR02145 | 24-oxo-1alpha,25-dihydroxyvitamin D3 + H+ + NADPH + O2 → 24-oxo-1alpha,23,25-trihydroxyvitamin D3 + H2O + NADP+ | mitochondria | 1.14.13.- | COQ6 or CYP2E1 or CYP4V2 | 11012668
MAR08006 | (24R)-24,25-dihydroxycalciol + H+ + NADPH + O2 → calcitetrol + H2O + NADP+ | mitochondria | - | - | - Closed in the default model.
RE1309M | (24R)-24,25-dihydroxycalciol + H+ + NADH + O2 → 23S,25,26-trihydroxyvitamin D3 + H2O + NAD+ | mitochondria | 3.4.24.16 | CYP24A1 | 11012668
MAR02134 | 23S,25,26-trihydroxyvitamin D3 + O2 → 25-hydroxyvitamin D3-26,23-lactol + H2O2 | mitochondria | 1.14.13.- | COQ6 or CYP2E1 or CYP4V2 | 11012668
MAR02136 | 25-hydroxyvitamin D3-26,23-lactol + O2 → 25-hydroxyvitamin D3-26,23-lactone + H2O2 | mitochondria | 1.14.13.- | COQ6 or CYP2E1 or CYP4V2 | 11012668
MAR08008 | calcidiol + H+ + NADPH + O2 → calcitriol + H2O + NADP+ | mitochondria | - | LRP2 and CUBN and CYP27B1 and GC | - Closed in the default model.
MAR02130 | 23s,25-dihydroxyvitamin D3 + H2O + NADP+ → calcidiol + H+ + NADPH + O2 | mitochondria | 1.14.13.- | COQ6 or CYP2E1 or CYP4V2 | 11012668 Closed in the default model.
MAR02132 | 23s,25-dihydroxyvitamin D3 + H+ + NADH + O2 → 23S,25,26-trihydroxyvitamin D3 + H2O + NAD+ | mitochondria | 1.14.13.- | COQ6 or CYP2E1 or CYP4V2 | 11012668 Closed in the default model.
MAR07996 | H+ + NADPH + O2 + vitamin D2 → 25-hydroxyvitamin D2 + H2O + NADP+ | mitochondria | 1.14.13.15 | CYP27A1 | -
MAR07999 | 25-hydroxyvitamin D2 + H+ + NADPH + O2 → 24R,25-dihyoxyvitamin D2 + H2O + NADP+ | mitochondria | 1.14.13.126 | CYP24A1 | -
MAR08004 | 25-hydroxyvitamin D2 + H+ + NADPH + O2 → 1-alpha,25-dihydroxyvitamin D2 + H2O + NADP+ | mitochondria | - | LRP2 and CUBN and CYP27B1 and GC | - Closed in the default model.
MAR08011 | previtamin D3 → provitamin D3 | cytosol | - | - | - Closed in the default model.
MAR02114 | provitamin D3 → vitamin D3 | cytosol | - | - | -
MAR02115 | H+ + NADPH + O2 + vitamin D3 → calcidiol + H2O + NADP+ | cytosol | 1.14.13.159 | CYP2R1 | 15465040, 7937829
MAR02118 | calcidiol + H+ + NADPH + O2 → calcitriol + H2O + NADP+ | cytosol | 1.14.13.13 | LRP2 and CUBN and CYP27B1 and GC | 11856765, 12855575 Closed in the default model.
MAR02129 | calcidiol + H+ + NADPH + O2 → 23s,25-dihydroxyvitamin D3 + H2O + NADP+ | cytosol | 1.14.13.- | COQ6 or CYP2E1 or CYP4V2 | 11012668
MAR02131 | 23s,25-dihydroxyvitamin D3 + H+ + NADH + O2 → 23S,25,26-trihydroxyvitamin D3 + H2O + NAD+ | cytosol | 1.14.13.- | COQ6 or CYP2E1 or CYP4V2 | 11012668
MAR02133 | 23S,25,26-trihydroxyvitamin D3 + O2 → 25-hydroxyvitamin D3-26,23-lactol + H2O2 | cytosol | 1.14.13.- | COQ6 or CYP2E1 or CYP4V2 | 11012668
MAR02135 | 25-hydroxyvitamin D3-26,23-lactol + O2 → 25-hydroxyvitamin D3-26,23-lactone + H2O2 | cytosol | 1.14.13.- | COQ6 or CYP2E1 or CYP4V2 | 11012668
MAR02137 | calcidiol + H+ + NADPH + O2 → (24R)-24,25-dihydroxycalciol + H2O + NADP+ | cytosol | 1.14.13.126 | CYP24A1 | 12466393, 12485911
MAR02139 | (24R)-24,25-dihydroxycalciol + H+ + NADH + O2 → calcitetrol + H2O + NAD+ | cytosol | 1.14.13.126 | CYP24A1 | -
MAR02142 | calcitetrol + H+ + NADPH + O2 → 24-oxo-1alpha,25-dihydroxyvitamin D3 + 2 H2O + NADP+ | cytosol | 1.14.13.- | COQ6 or CYP2E1 or CYP4V2 | -
MAR02144 | 24-oxo-1alpha,25-dihydroxyvitamin D3 + H+ + NADPH + O2 → 24-oxo-1alpha,23,25-trihydroxyvitamin D3 + H2O + NADP+ | cytosol | 1.14.13.- | COQ6 or CYP2E1 or CYP4V2 | 11012668
MAR08014 | previtamin D3 → vitamin D3 | cytosol | - | - | - Closed in the default model.

Genes: CYP2R1, CYP2E1, CYP27A1, LRP2, CUBN, CYP27B1, GC, COQ6, CYP4V2, CYP24A1

Subsystem: Vitamin D metabolism